modelPP_Humantransferin (edkerk/pcSecYeastSpecies): Reactions with no subsystem (part 40 of 128)
Organism: Komagataella phaffii GS115
18083 reactions and 849 genes.

6904. r_PAS_chr3_0911_subunit_degradation
   68 H2O + 68 ATP + PAS_chr3_0911_subunit → 68 H+ + 68 Phosphate + 2 L-Glutamine + 4 L-Glutamate + 68 ADP + L-Methionine + 3 L-Serine + 4 L-Alanine + 4 Glycine + 5 L-Asparagine + L-Arginine + 2 L-Tryptophan + L-Phenylalanine + 7 L-Lysine + 3 L-Tyrosine + 3 L-Threonine + 2 L-Cysteine + 6 L-Leucine + 4 L-Valine + 2 L-Proline  (cytoplasm)

6905. PAS chr3 0911 OG M1 GLOG Golgi O linked manosylation I sec KTR complex (PAS_chr3_0911_GLOG_Golgi_O_linked_manosylation_I_sec_KTR_complex)
   2 GDP-D-mannose + PAS_chr3_0911_OG_M1 → 2 GDP + PAS_chr3_0911_OG_M1_GOG_G1  (Golgi)

6906. PAS_chr3_0911_OG_M1_GOG_G1 Mature (PAS_chr3_0911_Mature)
   PAS_chr3_0911_OG_M1_GOG_G1 → PAS_chr3_0911_OG_M1_GOG_G1_mature  (Golgi)

6907. PAS_chr3_0916_degradation_misfolding_c
   PAS_chr3_0916_misfolding → PAS_chr3_0916_subunit  (cytoplasm)

6908. r_PAS_chr3_0916_subunit_degradation
   400 H2O + 400 ATP + PAS_chr3_0916_subunit → 400 H+ + 400 Phosphate + 7 L-Glutamine + 7 L-Glutamate + 400 ADP + 10 L-Methionine + 31 L-Serine + 27 L-Alanine + 9 L-Aspartate + 15 Glycine + 18 L-Asparagine + 5 L-Arginine + 5 L-Tryptophan + 25 L-Phenylalanine + 20 L-Lysine + 15 L-Tyrosine + 20 L-Threonine + 4 L-Cysteine + 32 L-Leucine + 23 L-Valine + 7 L-Proline + 29 L-Isoleucine  (cytoplasm)

6909. PAS chr3 0916 M8 GLNG Golgi N linked glycosylation I sec Och1p complex (PAS_chr3_0916_GLNG_Golgi_N_linked_glycosylation_I_sec_Och1p_complex)
   GDP-D-mannose + PAS_chr3_0916_M8 → GDP + PAS_chr3_0916_M8_GNG_G1  (Golgi)

6910. PAS chr3 0916 M8 GLNG Golgi N linked glycosylation II sec MPOLI complex (PAS_chr3_0916_GLNG_Golgi_N_linked_glycosylation_II_sec_MPOLI_complex)
   1.8 GDP-D-mannose + PAS_chr3_0916_M8_GNG_G1 → 1.8 GDP + PAS_chr3_0916_M8_GNG_G2  (Golgi)

6911. PAS chr3 0916 M8 GLNG Golgi N linked glycosylation III sec MPoLII complex (PAS_chr3_0916_GLNG_Golgi_N_linked_glycosylation_III_sec_MPoLII_complex)
   6 GDP-D-mannose + PAS_chr3_0916_M8_GNG_G2 → 6 GDP + PAS_chr3_0916_M8_GNG_G3  (Golgi)

6912. PAS chr3 0916 M8 GLNG Golgi N linked glycosylation II sec Mnn2pA complex (PAS_chr3_0916_GLNG_Golgi_N_linked_glycosylation_II_sec_Mnn2pA_complex)
   0.2 GDP-D-mannose + PAS_chr3_0916_M8_GNG_G3 → 0.2 GDP + PAS_chr3_0916_M8_GNG_G4  (Golgi)

6913. PAS_chr3_0916_M8_GNG_G4 Mature (PAS_chr3_0916_Mature)
   PAS_chr3_0916_M8_GNG_G4 → PAS_chr3_0916_M8_GNG_G4_mature  (Golgi)

6914. PAS chr3 0916 M8 GLNG Golgi N linked glycosylation II sec Mnn2pB complex (PAS_chr3_0916_GLNG_Golgi_N_linked_glycosylation_II_sec_Mnn2pB_complex)
   0.2 GDP-D-mannose + PAS_chr3_0916_M8_GNG_G3 → 0.2 GDP + PAS_chr3_0916_M8_GNG_G4  (Golgi)

6915. PAS chr3 0916 M8 GLNG Golgi N linked glycosylation II sec Mnn2pC complex (PAS_chr3_0916_GLNG_Golgi_N_linked_glycosylation_II_sec_Mnn2pC_complex)
   0.2 GDP-D-mannose + PAS_chr3_0916_M8_GNG_G3 → 0.2 GDP + PAS_chr3_0916_M8_GNG_G4  (Golgi)

6916. PAS_chr3_0922_degradation_misfolding_c
   PAS_chr3_0922_misfolding → PAS_chr3_0922_subunit  (cytoplasm)

6917. r_PAS_chr3_0922_subunit_degradation
   770 H2O + 770 ATP + PAS_chr3_0922_subunit → 770 H+ + 770 Phosphate + 22 L-Glutamine + 43 L-Glutamate + 770 ADP + 9 L-Methionine + 45 L-Serine + 26 L-Alanine + 44 L-Aspartate + 33 Glycine + 30 L-Asparagine + 25 L-Arginine + 12 L-Tryptophan + 36 L-Phenylalanine + 36 L-Lysine + 30 L-Tyrosine + 23 L-Threonine + 8 L-Cysteine + 61 L-Leucine + 13 L-Histidine + 41 L-Valine + 27 L-Proline + 30 L-Isoleucine  (cytoplasm)

6918. PAS chr3 0922 M8 GLNG Golgi N linked glycosylation I sec Och1p complex (PAS_chr3_0922_GLNG_Golgi_N_linked_glycosylation_I_sec_Och1p_complex)
   GDP-D-mannose + PAS_chr3_0922_M8 → GDP + PAS_chr3_0922_M8_GNG_G1  (Golgi)

6919. PAS chr3 0922 M8 GLNG Golgi N linked glycosylation II sec MPOLI complex (PAS_chr3_0922_GLNG_Golgi_N_linked_glycosylation_II_sec_MPOLI_complex)
   1.8 GDP-D-mannose + PAS_chr3_0922_M8_GNG_G1 → 1.8 GDP + PAS_chr3_0922_M8_GNG_G2  (Golgi)

6920. PAS chr3 0922 M8 GLNG Golgi N linked glycosylation III sec MPoLII complex (PAS_chr3_0922_GLNG_Golgi_N_linked_glycosylation_III_sec_MPoLII_complex)
   6 GDP-D-mannose + PAS_chr3_0922_M8_GNG_G2 → 6 GDP + PAS_chr3_0922_M8_GNG_G3  (Golgi)

6921. PAS chr3 0922 M8 GLNG Golgi N linked glycosylation II sec Mnn2pA complex (PAS_chr3_0922_GLNG_Golgi_N_linked_glycosylation_II_sec_Mnn2pA_complex)
   0.2 GDP-D-mannose + PAS_chr3_0922_M8_GNG_G3 → 0.2 GDP + PAS_chr3_0922_M8_GNG_G4  (Golgi)

6922. PAS_chr3_0922_M8_GNG_G4 Mature (PAS_chr3_0922_Mature)
   PAS_chr3_0922_M8_GNG_G4 → PAS_chr3_0922_M8_GNG_G4_mature  (Golgi)

6923. PAS chr3 0922 M8 GLNG Golgi N linked glycosylation II sec Mnn2pB complex (PAS_chr3_0922_GLNG_Golgi_N_linked_glycosylation_II_sec_Mnn2pB_complex)
   0.2 GDP-D-mannose + PAS_chr3_0922_M8_GNG_G3 → 0.2 GDP + PAS_chr3_0922_M8_GNG_G4  (Golgi)

6924. PAS chr3 0922 M8 GLNG Golgi N linked glycosylation II sec Mnn2pC complex (PAS_chr3_0922_GLNG_Golgi_N_linked_glycosylation_II_sec_Mnn2pC_complex)
   0.2 GDP-D-mannose + PAS_chr3_0922_M8_GNG_G3 → 0.2 GDP + PAS_chr3_0922_M8_GNG_G4  (Golgi)

6925. PAS_chr3_0929_degradation_misfolding_c
   PAS_chr3_0929_misfolding → PAS_chr3_0929_subunit  (cytoplasm)

6926. r_PAS_chr3_0929_subunit_degradation
   1861 H2O + 1861 ATP + PAS_chr3_0929_subunit → 1861 H+ + 1861 Phosphate + 58 L-Glutamine + 98 L-Glutamate + 1861 ADP + 18 L-Methionine + 115 L-Serine + 69 L-Alanine + 109 L-Aspartate + 61 Glycine + 79 L-Asparagine + 57 L-Arginine + 20 L-Tryptophan + 74 L-Phenylalanine + 91 L-Lysine + 59 L-Tyrosine + 72 L-Threonine + 9 L-Cysteine + 152 L-Leucine + 26 L-Histidine + 89 L-Valine + 59 L-Proline + 118 L-Isoleucine  (cytoplasm)

6927. PAS chr3 0929 M8 GLNG Golgi N linked glycosylation I sec Och1p complex (PAS_chr3_0929_GLNG_Golgi_N_linked_glycosylation_I_sec_Och1p_complex)
   2 GDP-D-mannose + PAS_chr3_0929_M8 → 2 GDP + PAS_chr3_0929_M8_GNG_G1  (Golgi)

6928. PAS chr3 0929 M8 GLNG Golgi N linked glycosylation II sec MPOLI complex (PAS_chr3_0929_GLNG_Golgi_N_linked_glycosylation_II_sec_MPOLI_complex)
   3.6 GDP-D-mannose + PAS_chr3_0929_M8_GNG_G1 → 3.6 GDP + PAS_chr3_0929_M8_GNG_G2  (Golgi)

6929. PAS chr3 0929 M8 GLNG Golgi N linked glycosylation III sec MPoLII complex (PAS_chr3_0929_GLNG_Golgi_N_linked_glycosylation_III_sec_MPoLII_complex)
   12 GDP-D-mannose + PAS_chr3_0929_M8_GNG_G2 → 12 GDP + PAS_chr3_0929_M8_GNG_G3  (Golgi)

6930. PAS chr3 0929 M8 GLNG Golgi N linked glycosylation II sec Mnn2pA complex (PAS_chr3_0929_GLNG_Golgi_N_linked_glycosylation_II_sec_Mnn2pA_complex)
   0.4 GDP-D-mannose + PAS_chr3_0929_M8_GNG_G3 → 0.4 GDP + PAS_chr3_0929_M8_GNG_G4  (Golgi)

6931. PAS_chr3_0929_M8_GNG_G4 Mature (PAS_chr3_0929_Mature)
   PAS_chr3_0929_M8_GNG_G4 → PAS_chr3_0929_M8_GNG_G4_mature  (Golgi)

6932. PAS chr3 0929 M8 GLNG Golgi N linked glycosylation II sec Mnn2pB complex (PAS_chr3_0929_GLNG_Golgi_N_linked_glycosylation_II_sec_Mnn2pB_complex)
   0.4 GDP-D-mannose + PAS_chr3_0929_M8_GNG_G3 → 0.4 GDP + PAS_chr3_0929_M8_GNG_G4  (Golgi)

6933. PAS chr3 0929 M8 GLNG Golgi N linked glycosylation II sec Mnn2pC complex (PAS_chr3_0929_GLNG_Golgi_N_linked_glycosylation_II_sec_Mnn2pC_complex)
   0.4 GDP-D-mannose + PAS_chr3_0929_M8_GNG_G3 → 0.4 GDP + PAS_chr3_0929_M8_GNG_G4  (Golgi)

6934. PAS_chr3_0929_M8_GNG_G4_mature_GLER3_final demand (PAS_chr3_0929_GLER3_Final_demand)
   PAS_chr3_0929_mature → PAS_chr3_0929_folding  (endoplasmic reticulum)

6935. PAS_chr3_0937 folding into m (PAS_chr3_0937_folding_m)
   PAS_chr3_0937_peptide → PAS_chr3_0937_folding  (mitochondrion)

6936. PAS_chr3_0937 Misfolding (PAS_chr3_0937_misfold_m)
   PAS_chr3_0937_folding → PAS_chr3_0937_misfolding  (mitochondrion)

6937. PAS_chr3_0937 Misfolding (PAS_chr3_0937_degradation_misfolding_m)
   PAS_chr3_0937_misfolding → PAS_chr3_0937_subunit  (mitochondrion)

6938. PAS chr3 0939 ERAD misfold sec Kar2p complex (PAS_chr3_0939_misfold_ERAD_sec_Kar2p_complex)
   9 ATP + 9 H2O + PAS_chr3_0939 → 9 ADP + 9 Phosphate + 9 H+ + PAS_chr3_0939_misf  (endoplasmic reticulum)

6939. PAS_chr3_0939_ERAD2B
   PAS_chr3_0939_misf → PAS_chr3_0939_misf_G1  (endoplasmic reticulum)

6940. PAS_chr3_0939_ER no real function3 (PAS_chr3_0939_ERAD3B)
   PAS_chr3_0939_misf_G1 → PAS_chr3_0939_misf_G2  (endoplasmic reticulum)

6941. PAS_chr3_0939_ER no real function4 (PAS_chr3_0939_ERAD4B)
   PAS_chr3_0939_misf_G2 → PAS_chr3_0939_misf_G3  (endoplasmic reticulum)

6942. PAS chr3 0939 GPImisfoldII (PAS_chr3_0939_ERAD5B)
   PAS_chr3_0939_misf_G3 → PAS_chr3_0939_misf_G4  (endoplasmic reticulum)

6943. PAS chr3 0939 sec Ubc6p Ubc7p Hrd1p Hrd3p Der1p complex (PAS_chr3_0939_ERADM_sec_Ubc6p_Ubc7p_Hrd1p_Hrd3p_Der1p_complex)
   PAS_chr3_0939_misf_G4 → PAS_chr3_0939_misf_G5  (endoplasmic reticulum)

6944. PAS_chr3_0939_ERADM2_sec_Ubc6p_Ubc7p_Doa10p_complex
   PAS_chr3_0939_misf_G4 → PAS_chr3_0939_misf_G5  (endoplasmic reticulum)

6945. PAS_chr3_0939_cycle_accumulation
   PAS_chr3_0939_misf → PAS_chr3_0939_misf2  (endoplasmic reticulum)

6946. PAS chr3 0939 cycle accumulation sec acc kar2p complex (PAS_chr3_0939_cycle_accumulation_sec_acc_Kar2p_complex)
   90 ATP + 90 H2O + PAS_chr3_0939_misf2 → 90 ADP + 90 Phosphate + 90 H+ + PAS_chr3_0939_misfolding_acc  (endoplasmic reticulum)

6947. PAS chr3 0939 ERAD sec Dsk2p Rad23p Uba1p complex (PAS_chr3_0939_ERAD7C_sec_Dsk2p_Rad23p_Uba1p_complex)
   PAS_chr3_0939_misf_G6 → PAS_chr3_0939_misfolding  (cytoplasm)

6948. PAS_chr3_0939_degradation_misfolding_c
   PAS_chr3_0939_misfolding → PAS_chr3_0939_subunit  (cytoplasm)

6949. r_PAS_chr3_0939_subunit_degradation
   468 H2O + 468 ATP + PAS_chr3_0939_subunit → 468 H+ + 468 Phosphate + 12 L-Glutamine + 14 L-Glutamate + 468 ADP + 7 L-Methionine + 24 L-Serine + 24 L-Alanine + 15 L-Aspartate + 11 Glycine + 15 L-Asparagine + 11 L-Arginine + 7 L-Tryptophan + 27 L-Phenylalanine + 20 L-Lysine + 17 L-Tyrosine + 22 L-Threonine + 4 L-Cysteine + 45 L-Leucine + 19 L-Histidine + 25 L-Valine + 23 L-Proline + 19 L-Isoleucine  (cytoplasm)

6950. PAS_chr3_0939_COPII_TransM_ERGL1B_sec_Sec12p_Sar1p_Sec23p_Sec24p_Bet1p_Bos1p_complex Pre budding complex forming for soluble proteins (PAS_chr3_0939_COPII_TransM_ERGL1B_sec_Sec12p_Sar1p_Sec23p_Sec24p_Bet1p_Bos1p_complex)
   H2O + GTP + PAS_chr3_0939 → Phosphate + H+ + GDP + PAS_chr3_0939_COP_coated  (endoplasmic reticulum)

6951. PAS_chr3_0939_COPII_TransM_ERGL1B_sec_Sec12p_Sar1p_Shl23p_Lst1p_Bet1p_Bos1p_complex Pre budding complex forming for soluble proteins (PAS_chr3_0939_COPII_TransM_ERGL1B_sec_Sec12p_Sar1p_Shl23p_Lst1p_Bet1p_Bos1p_complex)
   H2O + GTP + PAS_chr3_0939 → Phosphate + H+ + GDP + PAS_chr3_0939_COP_coated  (endoplasmic reticulum)

6952. PAS_chr3_0939 Mature (PAS_chr3_0939_Mature)
   PAS_chr3_0939 → PAS_chr3_0939_mature  (Golgi)

6953. PAS_chr3_0942 folding into n (PAS_chr3_0942_folding_n)
   PAS_chr3_0942_peptide → PAS_chr3_0942_folding  (nucleus)

6954. PAS_chr3_0942 Misfolding (PAS_chr3_0942_misfold_n)
   PAS_chr3_0942_folding → PAS_chr3_0942_misfolding  (nucleus)

6955. PAS_chr3_0942 Misfolding (PAS_chr3_0942_degradation_misfolding_n)
   PAS_chr3_0942_misfolding → PAS_chr3_0942_subunit  (nucleus)

6956. PAS_chr3_0944_degradation_misfolding_c
   PAS_chr3_0944_misfolding → PAS_chr3_0944_subunit  (cytoplasm)

6957. r_PAS_chr3_0944_subunit_degradation
   252 H2O + 252 ATP + PAS_chr3_0944_subunit → 252 H+ + 252 Phosphate + 7 L-Glutamine + 8 L-Glutamate + 252 ADP + 4 L-Methionine + 17 L-Serine + 6 L-Alanine + 7 L-Aspartate + 15 Glycine + 7 L-Asparagine + 10 L-Arginine + 3 L-Tryptophan + 6 L-Phenylalanine + 12 L-Lysine + 7 L-Tyrosine + 7 L-Threonine + 4 L-Cysteine + 30 L-Leucine + 3 L-Histidine + 23 L-Valine + 8 L-Proline + 11 L-Isoleucine  (cytoplasm)

6958. PAS chr3 0944 OG M1 GLOG Golgi O linked manosylation I sec KTR complex (PAS_chr3_0944_GLOG_Golgi_O_linked_manosylation_I_sec_KTR_complex)
   2 GDP-D-mannose + PAS_chr3_0944_OG_M1 → 2 GDP + PAS_chr3_0944_OG_M1_GOG_G1  (Golgi)

6959. PAS_chr3_0944_OG_M1_GOG_G1 Mature (PAS_chr3_0944_Mature)
   PAS_chr3_0944_OG_M1_GOG_G1 → PAS_chr3_0944_OG_M1_GOG_G1_mature  (Golgi)

6960. PAS chr3 0957 ERAD misfold sec Kar2p complex (PAS_chr3_0957_misfold_ERAD_sec_Kar2p_complex)
   13 ATP + 13 H2O + PAS_chr3_0957 → 13 ADP + 13 Phosphate + 13 H+ + PAS_chr3_0957_misf  (endoplasmic reticulum)

6961. PAS_chr3_0957_ERAD2B
   PAS_chr3_0957_misf → PAS_chr3_0957_misf_G1  (endoplasmic reticulum)

6962. PAS_chr3_0957_ER no real function3 (PAS_chr3_0957_ERAD3B)
   PAS_chr3_0957_misf_G1 → PAS_chr3_0957_misf_G2  (endoplasmic reticulum)

6963. PAS_chr3_0957_ER no real function4 (PAS_chr3_0957_ERAD4B)
   PAS_chr3_0957_misf_G2 → PAS_chr3_0957_misf_G3  (endoplasmic reticulum)

6964. PAS chr3 0957 GPImisfoldII (PAS_chr3_0957_ERAD5B)
   PAS_chr3_0957_misf_G3 → PAS_chr3_0957_misf_G4  (endoplasmic reticulum)

6965. PAS_chr3_0957_Survaliancecplx formation of misfoled protein_Yos9p_Hrd3p_Hrd1p_Usa1p_Der1p (PAS_chr3_0957_ERADL_sec_Ubc6p_Ubc7p_Yos9p_Hrd1p_Hrd3p_Der1p_Usa1p_complex)
   PAS_chr3_0957_misf_G4 → PAS_chr3_0957_misf_G5  (endoplasmic reticulum)

6966. PAS_chr3_0957_cycle_accumulation
   PAS_chr3_0957_misf → PAS_chr3_0957_misf2  (endoplasmic reticulum)

6967. PAS chr3 0957 cycle accumulation sec acc kar2p complex (PAS_chr3_0957_cycle_accumulation_sec_acc_Kar2p_complex)
   130 ATP + 130 H2O + PAS_chr3_0957_misf2 → 130 ADP + 130 Phosphate + 130 H+ + PAS_chr3_0957_misfolding_acc  (endoplasmic reticulum)

6968. PAS chr3 0957 ERAD sec Dsk2p Rad23p Uba1p complex (PAS_chr3_0957_ERAD7C_sec_Dsk2p_Rad23p_Uba1p_complex)
   PAS_chr3_0957_misf_G6 → PAS_chr3_0957_misfolding  (cytoplasm)

6969. PAS_chr3_0957_degradation_misfolding_c
   PAS_chr3_0957_misfolding → PAS_chr3_0957_subunit  (cytoplasm)

6970. r_PAS_chr3_0957_subunit_degradation
   642 H2O + 642 ATP + PAS_chr3_0957_subunit → 642 H+ + 642 Phosphate + 14 L-Glutamine + 25 L-Glutamate + 642 ADP + 14 L-Methionine + 35 L-Serine + 21 L-Alanine + 31 L-Aspartate + 31 Glycine + 20 L-Asparagine + 22 L-Arginine + 10 L-Tryptophan + 29 L-Phenylalanine + 36 L-Lysine + 20 L-Tyrosine + 32 L-Threonine + 5 L-Cysteine + 52 L-Leucine + 15 L-Histidine + 35 L-Valine + 29 L-Proline + 19 L-Isoleucine  (cytoplasm)

6971. PAS_chr3_0957_s_COPII_normal_ERGL1A_sec_Sec12p_Sar1p_Sec23p_Sec24p_Erv29p_Bet1p_Bos1p_complex Pre budding complex forming for soluble proteins (PAS_chr3_0957_COPII_normal_ERGL1A_sec_Sec12p_Sar1p_Sec23p_Sec24p_Erv29p_Bet1p_Bos1p_complex)
   H2O + GTP + PAS_chr3_0957 → Phosphate + H+ + GDP + PAS_chr3_0957_COP_coated  (endoplasmic reticulum)

6972. PAS_chr3_0957_s_COPII_normal_ERGL1A_sec_Sec12p_Sar1p_Shl23p_Lst1p_Erv29p_Bet1p_Bos1p_complex Pre budding complex forming for soluble proteins (PAS_chr3_0957_COPII_normal_ERGL1A_sec_Sec12p_Sar1p_Shl23p_Lst1p_Erv29p_Bet1p_Bos1p_complex)
   H2O + GTP + PAS_chr3_0957 → Phosphate + H+ + GDP + PAS_chr3_0957_COP_coated  (endoplasmic reticulum)

6973. PAS_chr3_0957 Mature (PAS_chr3_0957_Mature)
   PAS_chr3_0957 → PAS_chr3_0957_mature  (Golgi)

6974. PAS_chr3_0957_mature_GLER3_final demand (PAS_chr3_0957_GLER3_Final_demand)
   PAS_chr3_0957_mature → PAS_chr3_0957_folding  (endoplasmic reticulum)

6975. PAS_chr3_0975 folding into p (PAS_chr3_0975_folding_p)
   PAS_chr3_0975_peptide → PAS_chr3_0975_folding  (peroxisome)

6976. PAS_chr3_0975 Misfolding (PAS_chr3_0975_misfold_p)
   PAS_chr3_0975_folding → PAS_chr3_0975_misfolding  (peroxisome)

6977. PAS_chr3_0975 Misfolding (PAS_chr3_0975_degradation_misfolding_p)
   PAS_chr3_0975_misfolding → PAS_chr3_0975_subunit  (peroxisome)

6978. PAS_chr3_0999_degradation_misfolding_c
   PAS_chr3_0999_misfolding → PAS_chr3_0999_subunit  (cytoplasm)

6979. r_PAS_chr3_0999_subunit_degradation
   724 H2O + 724 ATP + PAS_chr3_0999_subunit → 724 H+ + 724 Phosphate + 9 L-Glutamine + 15 L-Glutamate + 724 ADP + 9 L-Methionine + 51 L-Serine + 32 L-Alanine + 17 L-Aspartate + 25 Glycine + 18 L-Asparagine + 19 L-Arginine + 15 L-Tryptophan + 50 L-Phenylalanine + 26 L-Lysine + 28 L-Tyrosine + 26 L-Threonine + 7 L-Cysteine + 86 L-Leucine + 12 L-Histidine + 44 L-Valine + 26 L-Proline + 43 L-Isoleucine  (cytoplasm)

6980. PAS chr3 0999 OG M1 M8 GLNG Golgi N linked glycosylation I sec Och1p complex (PAS_chr3_0999_GLNG_Golgi_N_linked_glycosylation_I_sec_Och1p_complex)
   GDP-D-mannose + PAS_chr3_0999_OG_M1_M8 → GDP + PAS_chr3_0999_OG_M1_M8_GNG_G1  (Golgi)

6981. PAS chr3 0999 OG M1 M8 GLNG Golgi N linked glycosylation II sec MPOLI complex (PAS_chr3_0999_GLNG_Golgi_N_linked_glycosylation_II_sec_MPOLI_complex)
   1.8 GDP-D-mannose + PAS_chr3_0999_OG_M1_M8_GNG_G1 → 1.8 GDP + PAS_chr3_0999_OG_M1_M8_GNG_G2  (Golgi)

6982. PAS chr3 0999 OG M1 M8 GLNG Golgi N linked glycosylation III sec MPoLII complex (PAS_chr3_0999_GLNG_Golgi_N_linked_glycosylation_III_sec_MPoLII_complex)
   6 GDP-D-mannose + PAS_chr3_0999_OG_M1_M8_GNG_G2 → 6 GDP + PAS_chr3_0999_OG_M1_M8_GNG_G3  (Golgi)

6983. PAS chr3 0999 OG M1 M8 GLNG Golgi N linked glycosylation II sec Mnn2pA complex (PAS_chr3_0999_GLNG_Golgi_N_linked_glycosylation_II_sec_Mnn2pA_complex)
   0.2 GDP-D-mannose + PAS_chr3_0999_OG_M1_M8_GNG_G3 → 0.2 GDP + PAS_chr3_0999_OG_M1_M8_GNG_G4  (Golgi)

6984. PAS chr3 0999 OG M1 M8 GNG G4 GLOG Golgi O linked manosylation I sec KTR complex (PAS_chr3_0999_GLOG_Golgi_O_linked_manosylation_I_sec_KTR_complex)
   2 GDP-D-mannose + PAS_chr3_0999_OG_M1_M8_GNG_G4 → 2 GDP + PAS_chr3_0999_OG_M1_M8_GNG_G4_GOG_G1  (Golgi)

6985. PAS_chr3_0999_OG_M1_M8_GNG_G4_GOG_G1 Mature (PAS_chr3_0999_Mature)
   PAS_chr3_0999_OG_M1_M8_GNG_G4_GOG_G1 → PAS_chr3_0999_OG_M1_M8_GNG_G4_GOG_G1_mature  (Golgi)

6986. PAS chr3 0999 OG M1 M8 GLNG Golgi N linked glycosylation II sec Mnn2pB complex (PAS_chr3_0999_GLNG_Golgi_N_linked_glycosylation_II_sec_Mnn2pB_complex)
   0.2 GDP-D-mannose + PAS_chr3_0999_OG_M1_M8_GNG_G3 → 0.2 GDP + PAS_chr3_0999_OG_M1_M8_GNG_G4  (Golgi)

6987. PAS chr3 0999 OG M1 M8 GLNG Golgi N linked glycosylation II sec Mnn2pC complex (PAS_chr3_0999_GLNG_Golgi_N_linked_glycosylation_II_sec_Mnn2pC_complex)
   0.2 GDP-D-mannose + PAS_chr3_0999_OG_M1_M8_GNG_G3 → 0.2 GDP + PAS_chr3_0999_OG_M1_M8_GNG_G4  (Golgi)

6988. PAS_chr3_1011_DSB_PDI_BIP_NEFS_complex Formation of folding complex with Kar2ATP and disulfide bond formation (PAS_chr3_1011_DSB_sec_BIP_NEFS_complex)
   11.55 ATP + 11.55 H2O + PAS_chr3_1011 → 11.55 ADP + 11.55 Phosphate + 11.55 H+ + PAS_chr3_1011_Kar2ATPcplx  (endoplasmic reticulum)

6989. PAS chr3 1011 DSB ERAD sec Dsk2p Rad23p Uba1p complex (PAS_chr3_1011_ERAD7C_sec_Dsk2p_Rad23p_Uba1p_complex)
   PAS_chr3_1011_DSB_misf_G6 → PAS_chr3_1011_misfolding  (cytoplasm)

6990. PAS_chr3_1011_degradation_misfolding_c
   PAS_chr3_1011_misfolding → PAS_chr3_1011_subunit  (cytoplasm)

6991. r_PAS_chr3_1011_subunit_degradation
   600 H2O + 600 ATP + PAS_chr3_1011_subunit → 600 H+ + 600 Phosphate + 17 L-Glutamine + 25 L-Glutamate + 600 ADP + 8 L-Methionine + 28 L-Serine + 32 L-Alanine + 27 L-Aspartate + 51 Glycine + 21 L-Asparagine + 13 L-Arginine + 4 L-Tryptophan + 18 L-Phenylalanine + 41 L-Lysine + 18 L-Tyrosine + 24 L-Threonine + 3 L-Cysteine + 35 L-Leucine + 10 L-Histidine + 45 L-Valine + 11 L-Proline + 32 L-Isoleucine  (cytoplasm)

6992. PAS_chr3_1011_DSB Mature (PAS_chr3_1011_Mature)
   PAS_chr3_1011_DSB → PAS_chr3_1011_DSB_mature  (Golgi)

6993. PAS_chr3_1012 folding into m (PAS_chr3_1012_folding_m)
   PAS_chr3_1012_peptide → PAS_chr3_1012_folding  (mitochondrion)

6994. PAS_chr3_1012 Misfolding (PAS_chr3_1012_misfold_m)
   PAS_chr3_1012_folding → PAS_chr3_1012_misfolding  (mitochondrion)

6995. PAS_chr3_1012 Misfolding (PAS_chr3_1012_degradation_misfolding_m)
   PAS_chr3_1012_misfolding → PAS_chr3_1012_subunit  (mitochondrion)

6996. PAS_chr3_1021 folding into m (PAS_chr3_1021_folding_m)
   PAS_chr3_1021_peptide → PAS_chr3_1021_folding  (mitochondrion)

6997. PAS_chr3_1021 Misfolding (PAS_chr3_1021_misfold_m)
   PAS_chr3_1021_folding → PAS_chr3_1021_misfolding  (mitochondrion)

6998. PAS_chr3_1021 Misfolding (PAS_chr3_1021_degradation_misfolding_m)
   PAS_chr3_1021_misfolding → PAS_chr3_1021_subunit  (mitochondrion)

6999. PAS_chr3_1033_degradation_misfolding_c
   PAS_chr3_1033_misfolding → PAS_chr3_1033_subunit  (cytoplasm)

7000. r_PAS_chr3_1033_subunit_degradation
   465 H2O + 465 ATP + PAS_chr3_1033_subunit → 465 H+ + 465 Phosphate + 15 L-Glutamine + 26 L-Glutamate + 465 ADP + 3 L-Methionine + 25 L-Serine + 18 L-Alanine + 21 L-Aspartate + 28 Glycine + 17 L-Asparagine + 18 L-Arginine + 5 L-Tryptophan + 27 L-Phenylalanine + 20 L-Lysine + 16 L-Tyrosine + 20 L-Threonine + 4 L-Cysteine + 30 L-Leucine + 11 L-Histidine + 23 L-Valine + 22 L-Proline + 10 L-Isoleucine  (cytoplasm)

7001. PAS chr3 1033 OG M1 GLOG Golgi O linked manosylation I sec KTR complex (PAS_chr3_1033_GLOG_Golgi_O_linked_manosylation_I_sec_KTR_complex)
   4 GDP-D-mannose + PAS_chr3_1033_OG_M1 → 4 GDP + PAS_chr3_1033_OG_M1_GOG_G1  (Golgi)

7002. PAS_chr3_1033_OG_M1_GOG_G1 Mature (PAS_chr3_1033_Mature)
   PAS_chr3_1033_OG_M1_GOG_G1 → PAS_chr3_1033_OG_M1_GOG_G1_mature  (Golgi)

7003. PAS chr3 1040 ERAD misfold sec Kar2p complex (PAS_chr3_1040_misfold_ERAD_sec_Kar2p_complex)
   4 ATP + 4 H2O + PAS_chr3_1040 → 4 ADP + 4 Phosphate + 4 H+ + PAS_chr3_1040_misf  (endoplasmic reticulum)

7004. PAS_chr3_1040_ERAD2B
   PAS_chr3_1040_misf → PAS_chr3_1040_misf_G1  (endoplasmic reticulum)

7005. PAS_chr3_1040_ER no real function3 (PAS_chr3_1040_ERAD3B)
   PAS_chr3_1040_misf_G1 → PAS_chr3_1040_misf_G2  (endoplasmic reticulum)

7006. PAS_chr3_1040_ER no real function4 (PAS_chr3_1040_ERAD4B)
   PAS_chr3_1040_misf_G2 → PAS_chr3_1040_misf_G3  (endoplasmic reticulum)

7007. PAS chr3 1040 GPImisfoldII (PAS_chr3_1040_ERAD5B)
   PAS_chr3_1040_misf_G3 → PAS_chr3_1040_misf_G4  (endoplasmic reticulum)

7008. PAS_chr3_1040_Survaliancecplx formation of misfoled protein_Yos9p_Hrd3p_Hrd1p_Usa1p_Der1p (PAS_chr3_1040_ERADL_sec_Ubc6p_Ubc7p_Yos9p_Hrd1p_Hrd3p_Der1p_Usa1p_complex)
   PAS_chr3_1040_misf_G4 → PAS_chr3_1040_misf_G5  (endoplasmic reticulum)

7009. PAS_chr3_1040_cycle_accumulation
   PAS_chr3_1040_misf → PAS_chr3_1040_misf2  (endoplasmic reticulum)

7010. PAS chr3 1040 cycle accumulation sec acc kar2p complex (PAS_chr3_1040_cycle_accumulation_sec_acc_Kar2p_complex)
   40 ATP + 40 H2O + PAS_chr3_1040_misf2 → 40 ADP + 40 Phosphate + 40 H+ + PAS_chr3_1040_misfolding_acc  (endoplasmic reticulum)

7011. PAS chr3 1040 ERAD sec Dsk2p Rad23p Uba1p complex (PAS_chr3_1040_ERAD7C_sec_Dsk2p_Rad23p_Uba1p_complex)
   PAS_chr3_1040_misf_G6 → PAS_chr3_1040_misfolding  (cytoplasm)

7012. PAS_chr3_1040_degradation_misfolding_c
   PAS_chr3_1040_misfolding → PAS_chr3_1040_subunit  (cytoplasm)

7013. r_PAS_chr3_1040_subunit_degradation
   180 H2O + 180 ATP + PAS_chr3_1040_subunit → 180 H+ + 180 Phosphate + 7 L-Glutamine + L-Glutamate + 180 ADP + 3 L-Methionine + 9 L-Serine + 16 L-Alanine + 3 L-Aspartate + 19 Glycine + 2 L-Asparagine + 4 L-Arginine + 6 L-Phenylalanine + 3 L-Lysine + 4 L-Tyrosine + 7 L-Threonine + 4 L-Cysteine + 20 L-Leucine + 14 L-Valine + 3 L-Proline + 15 L-Isoleucine  (cytoplasm)

7014. PAS_chr3_1040_COPII_TransM_ERGL1B_sec_Sec12p_Sar1p_Sec23p_Sec24p_Bet1p_Bos1p_complex Pre budding complex forming for soluble proteins (PAS_chr3_1040_COPII_TransM_ERGL1B_sec_Sec12p_Sar1p_Sec23p_Sec24p_Bet1p_Bos1p_complex)
   H2O + GTP + PAS_chr3_1040 → Phosphate + H+ + GDP + PAS_chr3_1040_COP_coated  (endoplasmic reticulum)

7015. PAS_chr3_1040_COPII_TransM_ERGL1B_sec_Sec12p_Sar1p_Shl23p_Lst1p_Bet1p_Bos1p_complex Pre budding complex forming for soluble proteins (PAS_chr3_1040_COPII_TransM_ERGL1B_sec_Sec12p_Sar1p_Shl23p_Lst1p_Bet1p_Bos1p_complex)
   H2O + GTP + PAS_chr3_1040 → Phosphate + H+ + GDP + PAS_chr3_1040_COP_coated  (endoplasmic reticulum)

7016. PAS_chr3_1040 Mature (PAS_chr3_1040_Mature)
   PAS_chr3_1040 → PAS_chr3_1040_mature  (Golgi)

7017. PAS_chr3_1088 folding into n (PAS_chr3_1088_folding_n)
   PAS_chr3_1088_peptide → PAS_chr3_1088_folding  (nucleus)

7018. PAS_chr3_1088 Misfolding (PAS_chr3_1088_misfold_n)
   PAS_chr3_1088_folding → PAS_chr3_1088_misfolding  (nucleus)

7019. PAS_chr3_1088 Misfolding (PAS_chr3_1088_degradation_misfolding_n)
   PAS_chr3_1088_misfolding → PAS_chr3_1088_subunit  (nucleus)

7020. PAS_chr3_1093_degradation_misfolding_c
   PAS_chr3_1093_misfolding → PAS_chr3_1093_subunit  (cytoplasm)

7021. r_PAS_chr3_1093_subunit_degradation
   1045 H2O + 1045 ATP + PAS_chr3_1093_subunit → 1045 H+ + 1045 Phosphate + 34 L-Glutamine + 57 L-Glutamate + 1045 ADP + 29 L-Methionine + 68 L-Serine + 48 L-Alanine + 40 L-Aspartate + 42 Glycine + 33 L-Asparagine + 28 L-Arginine + 15 L-Tryptophan + 56 L-Phenylalanine + 33 L-Lysine + 30 L-Tyrosine + 38 L-Threonine + 8 L-Cysteine + 89 L-Leucine + 23 L-Histidine + 46 L-Valine + 26 L-Proline + 62 L-Isoleucine  (cytoplasm)

7022. PAS chr3 1093 M8 GLNG Golgi N linked glycosylation I sec Och1p complex (PAS_chr3_1093_GLNG_Golgi_N_linked_glycosylation_I_sec_Och1p_complex)
   2 GDP-D-mannose + PAS_chr3_1093_M8 → 2 GDP + PAS_chr3_1093_M8_GNG_G1  (Golgi)

7023. PAS chr3 1093 M8 GLNG Golgi N linked glycosylation II sec MPOLI complex (PAS_chr3_1093_GLNG_Golgi_N_linked_glycosylation_II_sec_MPOLI_complex)
   3.6 GDP-D-mannose + PAS_chr3_1093_M8_GNG_G1 → 3.6 GDP + PAS_chr3_1093_M8_GNG_G2  (Golgi)

7024. PAS chr3 1093 M8 GLNG Golgi N linked glycosylation III sec MPoLII complex (PAS_chr3_1093_GLNG_Golgi_N_linked_glycosylation_III_sec_MPoLII_complex)
   12 GDP-D-mannose + PAS_chr3_1093_M8_GNG_G2 → 12 GDP + PAS_chr3_1093_M8_GNG_G3  (Golgi)

7025. PAS chr3 1093 M8 GLNG Golgi N linked glycosylation II sec Mnn2pA complex (PAS_chr3_1093_GLNG_Golgi_N_linked_glycosylation_II_sec_Mnn2pA_complex)
   0.4 GDP-D-mannose + PAS_chr3_1093_M8_GNG_G3 → 0.4 GDP + PAS_chr3_1093_M8_GNG_G4  (Golgi)

7026. PAS_chr3_1093_M8_GNG_G4 Mature (PAS_chr3_1093_Mature)
   PAS_chr3_1093_M8_GNG_G4 → PAS_chr3_1093_M8_GNG_G4_mature  (Golgi)

7027. PAS chr3 1093 M8 GLNG Golgi N linked glycosylation II sec Mnn2pB complex (PAS_chr3_1093_GLNG_Golgi_N_linked_glycosylation_II_sec_Mnn2pB_complex)
   0.4 GDP-D-mannose + PAS_chr3_1093_M8_GNG_G3 → 0.4 GDP + PAS_chr3_1093_M8_GNG_G4  (Golgi)

7028. PAS chr3 1093 M8 GLNG Golgi N linked glycosylation II sec Mnn2pC complex (PAS_chr3_1093_GLNG_Golgi_N_linked_glycosylation_II_sec_Mnn2pC_complex)
   0.4 GDP-D-mannose + PAS_chr3_1093_M8_GNG_G3 → 0.4 GDP + PAS_chr3_1093_M8_GNG_G4  (Golgi)

7029. PAS_chr3_1099_degradation_misfolding_c
   PAS_chr3_1099_misfolding → PAS_chr3_1099_subunit  (cytoplasm)

7030. r_PAS_chr3_1099_subunit_degradation
   704 H2O + 704 ATP + PAS_chr3_1099_subunit → 704 H+ + 704 Phosphate + 14 L-Glutamine + 21 L-Glutamate + 704 ADP + 13 L-Methionine + 61 L-Serine + 35 L-Alanine + 19 L-Aspartate + 44 Glycine + 26 L-Asparagine + 25 L-Arginine + 11 L-Tryptophan + 28 L-Phenylalanine + 12 L-Lysine + 19 L-Tyrosine + 27 L-Threonine + 5 L-Cysteine + 59 L-Leucine + 6 L-Histidine + 41 L-Valine + 25 L-Proline + 52 L-Isoleucine  (cytoplasm)

7031. PAS chr3 1099 M8 GLNG Golgi N linked glycosylation I sec Och1p complex (PAS_chr3_1099_GLNG_Golgi_N_linked_glycosylation_I_sec_Och1p_complex)
   GDP-D-mannose + PAS_chr3_1099_M8 → GDP + PAS_chr3_1099_M8_GNG_G1  (Golgi)

7032. PAS chr3 1099 M8 GLNG Golgi N linked glycosylation II sec MPOLI complex (PAS_chr3_1099_GLNG_Golgi_N_linked_glycosylation_II_sec_MPOLI_complex)
   1.8 GDP-D-mannose + PAS_chr3_1099_M8_GNG_G1 → 1.8 GDP + PAS_chr3_1099_M8_GNG_G2  (Golgi)

7033. PAS chr3 1099 M8 GLNG Golgi N linked glycosylation III sec MPoLII complex (PAS_chr3_1099_GLNG_Golgi_N_linked_glycosylation_III_sec_MPoLII_complex)
   6 GDP-D-mannose + PAS_chr3_1099_M8_GNG_G2 → 6 GDP + PAS_chr3_1099_M8_GNG_G3  (Golgi)

7034. PAS chr3 1099 M8 GLNG Golgi N linked glycosylation II sec Mnn2pA complex (PAS_chr3_1099_GLNG_Golgi_N_linked_glycosylation_II_sec_Mnn2pA_complex)
   0.2 GDP-D-mannose + PAS_chr3_1099_M8_GNG_G3 → 0.2 GDP + PAS_chr3_1099_M8_GNG_G4  (Golgi)

7035. PAS_chr3_1099_M8_GNG_G4 Mature (PAS_chr3_1099_Mature)
   PAS_chr3_1099_M8_GNG_G4 → PAS_chr3_1099_M8_GNG_G4_mature  (Golgi)

7036. PAS chr3 1099 M8 GLNG Golgi N linked glycosylation II sec Mnn2pB complex (PAS_chr3_1099_GLNG_Golgi_N_linked_glycosylation_II_sec_Mnn2pB_complex)
   0.2 GDP-D-mannose + PAS_chr3_1099_M8_GNG_G3 → 0.2 GDP + PAS_chr3_1099_M8_GNG_G4  (Golgi)

7037. PAS chr3 1099 M8 GLNG Golgi N linked glycosylation II sec Mnn2pC complex (PAS_chr3_1099_GLNG_Golgi_N_linked_glycosylation_II_sec_Mnn2pC_complex)
   0.2 GDP-D-mannose + PAS_chr3_1099_M8_GNG_G3 → 0.2 GDP + PAS_chr3_1099_M8_GNG_G4  (Golgi)

7038. PAS_chr3_1110 folding into m (PAS_chr3_1110_folding_m)
   PAS_chr3_1110_peptide → PAS_chr3_1110_folding  (mitochondrion)

7039. PAS_chr3_1110 Misfolding (PAS_chr3_1110_misfold_m)
   PAS_chr3_1110_folding → PAS_chr3_1110_misfolding  (mitochondrion)

7040. PAS_chr3_1110 Misfolding (PAS_chr3_1110_degradation_misfolding_m)
   PAS_chr3_1110_misfolding → PAS_chr3_1110_subunit  (mitochondrion)

7041. PAS_chr3_1111 folding into m (PAS_chr3_1111_folding_m)
   PAS_chr3_1111_peptide → PAS_chr3_1111_folding  (mitochondrion)

7042. PAS_chr3_1111 Misfolding (PAS_chr3_1111_misfold_m)
   PAS_chr3_1111_folding → PAS_chr3_1111_misfolding  (mitochondrion)

7043. PAS_chr3_1111 Misfolding (PAS_chr3_1111_degradation_misfolding_m)
   PAS_chr3_1111_misfolding → PAS_chr3_1111_subunit  (mitochondrion)

7044. PAS_chr3_1119 folding into m (PAS_chr3_1119_folding_m)
   PAS_chr3_1119_peptide → PAS_chr3_1119_folding  (mitochondrion)

7045. PAS_chr3_1119 Misfolding (PAS_chr3_1119_misfold_m)
   PAS_chr3_1119_folding → PAS_chr3_1119_misfolding  (mitochondrion)

7046. PAS_chr3_1119 Misfolding (PAS_chr3_1119_degradation_misfolding_m)
   PAS_chr3_1119_misfolding → PAS_chr3_1119_subunit  (mitochondrion)

7047. PAS_chr3_1127_degradation_misfolding_c
   PAS_chr3_1127_misfolding → PAS_chr3_1127_subunit  (cytoplasm)

7048. r_PAS_chr3_1127_subunit_degradation
   1313 H2O + 1313 ATP + PAS_chr3_1127_subunit → 1313 H+ + 1313 Phosphate + 43 L-Glutamine + 66 L-Glutamate + 1313 ADP + 15 L-Methionine + 93 L-Serine + 35 L-Alanine + 66 L-Aspartate + 44 Glycine + 54 L-Asparagine + 55 L-Arginine + 12 L-Tryptophan + 59 L-Phenylalanine + 79 L-Lysine + 33 L-Tyrosine + 68 L-Threonine + 14 L-Cysteine + 110 L-Leucine + 16 L-Histidine + 52 L-Valine + 38 L-Proline + 59 L-Isoleucine  (cytoplasm)

7049. PAS chr3 1127 M8 GLNG Golgi N linked glycosylation I sec Och1p complex (PAS_chr3_1127_GLNG_Golgi_N_linked_glycosylation_I_sec_Och1p_complex)
   GDP-D-mannose + PAS_chr3_1127_M8 → GDP + PAS_chr3_1127_M8_GNG_G1  (Golgi)

7050. PAS chr3 1127 M8 GLNG Golgi N linked glycosylation II sec MPOLI complex (PAS_chr3_1127_GLNG_Golgi_N_linked_glycosylation_II_sec_MPOLI_complex)
   1.8 GDP-D-mannose + PAS_chr3_1127_M8_GNG_G1 → 1.8 GDP + PAS_chr3_1127_M8_GNG_G2  (Golgi)

7051. PAS chr3 1127 M8 GLNG Golgi N linked glycosylation III sec MPoLII complex (PAS_chr3_1127_GLNG_Golgi_N_linked_glycosylation_III_sec_MPoLII_complex)
   6 GDP-D-mannose + PAS_chr3_1127_M8_GNG_G2 → 6 GDP + PAS_chr3_1127_M8_GNG_G3  (Golgi)

7052. PAS chr3 1127 M8 GLNG Golgi N linked glycosylation II sec Mnn2pA complex (PAS_chr3_1127_GLNG_Golgi_N_linked_glycosylation_II_sec_Mnn2pA_complex)
   0.2 GDP-D-mannose + PAS_chr3_1127_M8_GNG_G3 → 0.2 GDP + PAS_chr3_1127_M8_GNG_G4  (Golgi)

7053. PAS_chr3_1127_M8_GNG_G4 Mature (PAS_chr3_1127_Mature)
   PAS_chr3_1127_M8_GNG_G4 → PAS_chr3_1127_M8_GNG_G4_mature  (Golgi)

7054. PAS chr3 1127 M8 GLNG Golgi N linked glycosylation II sec Mnn2pB complex (PAS_chr3_1127_GLNG_Golgi_N_linked_glycosylation_II_sec_Mnn2pB_complex)
   0.2 GDP-D-mannose + PAS_chr3_1127_M8_GNG_G3 → 0.2 GDP + PAS_chr3_1127_M8_GNG_G4  (Golgi)

7055. PAS chr3 1127 M8 GLNG Golgi N linked glycosylation II sec Mnn2pC complex (PAS_chr3_1127_GLNG_Golgi_N_linked_glycosylation_II_sec_Mnn2pC_complex)
   0.2 GDP-D-mannose + PAS_chr3_1127_M8_GNG_G3 → 0.2 GDP + PAS_chr3_1127_M8_GNG_G4  (Golgi)

7056. PAS_chr3_1132 folding into m (PAS_chr3_1132_folding_m)
   PAS_chr3_1132_peptide → PAS_chr3_1132_folding  (mitochondrion)

7057. PAS_chr3_1132 Misfolding (PAS_chr3_1132_misfold_m)
   PAS_chr3_1132_folding → PAS_chr3_1132_misfolding  (mitochondrion)

7058. PAS_chr3_1132 Misfolding (PAS_chr3_1132_degradation_misfolding_m)
   PAS_chr3_1132_misfolding → PAS_chr3_1132_subunit  (mitochondrion)

7059. PAS_chr3_1133 folding into n (PAS_chr3_1133_folding_n)
   PAS_chr3_1133_peptide → PAS_chr3_1133_folding  (nucleus)

7060. PAS_chr3_1133 Misfolding (PAS_chr3_1133_misfold_n)
   PAS_chr3_1133_folding → PAS_chr3_1133_misfolding  (nucleus)

7061. PAS_chr3_1133 Misfolding (PAS_chr3_1133_degradation_misfolding_n)
   PAS_chr3_1133_misfolding → PAS_chr3_1133_subunit  (nucleus)

7062. PAS chr3 1142 ERAD misfold sec Kar2p complex (PAS_chr3_1142_misfold_ERAD_sec_Kar2p_complex)
   9 ATP + 9 H2O + PAS_chr3_1142 → 9 ADP + 9 Phosphate + 9 H+ + PAS_chr3_1142_misf  (endoplasmic reticulum)

7063. PAS_chr3_1142_ERAD2B
   PAS_chr3_1142_misf → PAS_chr3_1142_misf_G1  (endoplasmic reticulum)

7064. PAS_chr3_1142_ER no real function3 (PAS_chr3_1142_ERAD3B)
   PAS_chr3_1142_misf_G1 → PAS_chr3_1142_misf_G2  (endoplasmic reticulum)

7065. PAS_chr3_1142_ER no real function4 (PAS_chr3_1142_ERAD4B)
   PAS_chr3_1142_misf_G2 → PAS_chr3_1142_misf_G3  (endoplasmic reticulum)

7066. PAS chr3 1142 GPImisfoldII (PAS_chr3_1142_ERAD5B)
   PAS_chr3_1142_misf_G3 → PAS_chr3_1142_misf_G4  (endoplasmic reticulum)

7067. PAS chr3 1142 sec Ubc6p Ubc7p Hrd1p Hrd3p Der1p complex (PAS_chr3_1142_ERADM_sec_Ubc6p_Ubc7p_Hrd1p_Hrd3p_Der1p_complex)
   PAS_chr3_1142_misf_G4 → PAS_chr3_1142_misf_G5  (endoplasmic reticulum)

7068. PAS_chr3_1142_ERADM2_sec_Ubc6p_Ubc7p_Doa10p_complex
   PAS_chr3_1142_misf_G4 → PAS_chr3_1142_misf_G5  (endoplasmic reticulum)

7069. PAS_chr3_1142_cycle_accumulation
   PAS_chr3_1142_misf → PAS_chr3_1142_misf2  (endoplasmic reticulum)

7070. PAS chr3 1142 cycle accumulation sec acc kar2p complex (PAS_chr3_1142_cycle_accumulation_sec_acc_Kar2p_complex)
   90 ATP + 90 H2O + PAS_chr3_1142_misf2 → 90 ADP + 90 Phosphate + 90 H+ + PAS_chr3_1142_misfolding_acc  (endoplasmic reticulum)

7071. PAS chr3 1142 ERAD sec Dsk2p Rad23p Uba1p complex (PAS_chr3_1142_ERAD7C_sec_Dsk2p_Rad23p_Uba1p_complex)
   PAS_chr3_1142_misf_G6 → PAS_chr3_1142_misfolding  (cytoplasm)

7072. PAS_chr3_1142_degradation_misfolding_c
   PAS_chr3_1142_misfolding → PAS_chr3_1142_subunit  (cytoplasm)

7073. r_PAS_chr3_1142_subunit_degradation
   425 H2O + 425 ATP + PAS_chr3_1142_subunit → 425 H+ + 425 Phosphate + 19 L-Glutamine + 14 L-Glutamate + 425 ADP + 6 L-Methionine + 31 L-Serine + 14 L-Alanine + 13 L-Aspartate + 20 Glycine + 14 L-Asparagine + 12 L-Arginine + 2 L-Tryptophan + 26 L-Phenylalanine + 12 L-Lysine + 18 L-Tyrosine + 13 L-Threonine + 7 L-Cysteine + 34 L-Leucine + 5 L-Histidine + 22 L-Valine + 15 L-Proline + 31 L-Isoleucine  (cytoplasm)

7074. PAS_chr3_1142_COPII_TransM_ERGL1B_sec_Sec12p_Sar1p_Sec23p_Sec24p_Bet1p_Bos1p_complex Pre budding complex forming for soluble proteins (PAS_chr3_1142_COPII_TransM_ERGL1B_sec_Sec12p_Sar1p_Sec23p_Sec24p_Bet1p_Bos1p_complex)
   H2O + GTP + PAS_chr3_1142 → Phosphate + H+ + GDP + PAS_chr3_1142_COP_coated  (endoplasmic reticulum)

7075. PAS_chr3_1142_COPII_TransM_ERGL1B_sec_Sec12p_Sar1p_Shl23p_Lst1p_Bet1p_Bos1p_complex Pre budding complex forming for soluble proteins (PAS_chr3_1142_COPII_TransM_ERGL1B_sec_Sec12p_Sar1p_Shl23p_Lst1p_Bet1p_Bos1p_complex)
   H2O + GTP + PAS_chr3_1142 → Phosphate + H+ + GDP + PAS_chr3_1142_COP_coated  (endoplasmic reticulum)

7076. PAS_chr3_1142 Mature (PAS_chr3_1142_Mature)
   PAS_chr3_1142 → PAS_chr3_1142_mature  (Golgi)

7077. PAS chr3 1162 ERAD misfold sec Kar2p complex (PAS_chr3_1162_misfold_ERAD_sec_Kar2p_complex)
   10 ATP + 10 H2O + PAS_chr3_1162 → 10 ADP + 10 Phosphate + 10 H+ + PAS_chr3_1162_misf  (endoplasmic reticulum)

7078. PAS_chr3_1162_ERAD2B
   PAS_chr3_1162_misf → PAS_chr3_1162_misf_G1  (endoplasmic reticulum)

7079. PAS_chr3_1162_ER no real function3 (PAS_chr3_1162_ERAD3B)
   PAS_chr3_1162_misf_G1 → PAS_chr3_1162_misf_G2  (endoplasmic reticulum)

7080. PAS_chr3_1162_ER no real function4 (PAS_chr3_1162_ERAD4B)
   PAS_chr3_1162_misf_G2 → PAS_chr3_1162_misf_G3  (endoplasmic reticulum)

7081. PAS chr3 1162 GPImisfoldII (PAS_chr3_1162_ERAD5B)
   PAS_chr3_1162_misf_G3 → PAS_chr3_1162_misf_G4  (endoplasmic reticulum)

7082. PAS_chr3_1162_Survaliancecplx formation of misfoled protein_Yos9p_Hrd3p_Hrd1p_Usa1p_Der1p (PAS_chr3_1162_ERADL_sec_Ubc6p_Ubc7p_Yos9p_Hrd1p_Hrd3p_Der1p_Usa1p_complex)
   PAS_chr3_1162_misf_G4 → PAS_chr3_1162_misf_G5  (endoplasmic reticulum)

7083. PAS_chr3_1162_cycle_accumulation
   PAS_chr3_1162_misf → PAS_chr3_1162_misf2  (endoplasmic reticulum)

7084. PAS chr3 1162 cycle accumulation sec acc kar2p complex (PAS_chr3_1162_cycle_accumulation_sec_acc_Kar2p_complex)
   100 ATP + 100 H2O + PAS_chr3_1162_misf2 → 100 ADP + 100 Phosphate + 100 H+ + PAS_chr3_1162_misfolding_acc  (endoplasmic reticulum)

7085. PAS chr3 1162 ERAD sec Dsk2p Rad23p Uba1p complex (PAS_chr3_1162_ERAD7C_sec_Dsk2p_Rad23p_Uba1p_complex)
   PAS_chr3_1162_misf_G6 → PAS_chr3_1162_misfolding  (cytoplasm)

7086. PAS_chr3_1162_degradation_misfolding_c
   PAS_chr3_1162_misfolding → PAS_chr3_1162_subunit  (cytoplasm)

7087. r_PAS_chr3_1162_subunit_degradation
   496 H2O + 496 ATP + PAS_chr3_1162_subunit → 496 H+ + 496 Phosphate + 5 L-Glutamine + 27 L-Glutamate + 496 ADP + 10 L-Methionine + 38 L-Serine + 21 L-Alanine + 30 L-Aspartate + 22 Glycine + 15 L-Asparagine + 19 L-Arginine + 12 L-Tryptophan + 31 L-Phenylalanine + 27 L-Lysine + 19 L-Tyrosine + 19 L-Threonine + 7 L-Cysteine + 23 L-Leucine + 12 L-Histidine + 17 L-Valine + 15 L-Proline + 14 L-Isoleucine  (cytoplasm)

7088. PAS_chr3_1162_COPII_TransM_ERGL1B_sec_Sec12p_Sar1p_Sec23p_Sec24p_Bet1p_Bos1p_complex Pre budding complex forming for soluble proteins (PAS_chr3_1162_COPII_TransM_ERGL1B_sec_Sec12p_Sar1p_Sec23p_Sec24p_Bet1p_Bos1p_complex)
   H2O + GTP + PAS_chr3_1162 → Phosphate + H+ + GDP + PAS_chr3_1162_COP_coated  (endoplasmic reticulum)

7089. PAS_chr3_1162_COPII_TransM_ERGL1B_sec_Sec12p_Sar1p_Shl23p_Lst1p_Bet1p_Bos1p_complex Pre budding complex forming for soluble proteins (PAS_chr3_1162_COPII_TransM_ERGL1B_sec_Sec12p_Sar1p_Shl23p_Lst1p_Bet1p_Bos1p_complex)
   H2O + GTP + PAS_chr3_1162 → Phosphate + H+ + GDP + PAS_chr3_1162_COP_coated  (endoplasmic reticulum)

7090. PAS_chr3_1162 Mature (PAS_chr3_1162_Mature)
   PAS_chr3_1162 → PAS_chr3_1162_mature  (Golgi)